Clostridium difficile 630 (csbl/Jenior_CdifficileGENRE_2021): Purine metabolism
Organism: Clostridioides difficile 630
51 reactions and 46 genes.
The model file names no subsystems; reactions are grouped by the subsystem or pathway that their identifiers have in BiGG, VMH, KEGG or MetaCyc, so a group may be only a fragment of its pathway.

1. guanosine-3',5'-bis(diphosphate) 3'-diphosphohydrolase, EC 3.1.7.2
   H2O + Guanosine 3',5'-bis(diphosphate) => PPi + GDP  (cytosol)
   Genes: 272563_._8_._peg_._2871

2. ATP:AMP phosphotransferase, EC 2.7.4.3
   ATP + AMP + H+ => 2 ADP  (cytosol)
   Genes: 272563_._8_._peg_._105

3. 2'-Deoxyguanosine 5'-monophosphate phosphohydrolase, EC 3.1.3.5
   H2O + dGMP => Phosphate + Deoxyguanosine  (cytosol)
   Genes: 272563_._8_._peg_._2660

4. Deoxyguanosine:orthophosphate ribosyltransferase, EC 2.4.2.1, 2.4.2.4
   Phosphate + Deoxyguanosine <=> Guanine + deoxyribose-1-phosphate  (cytosol)
   Genes: 272563_._8_._peg_._1283

5. guanosine:phosphate alpha-D-ribosyltransferase, EC 2.4.2.1, 2.4.2.15
   Phosphate + Guanosine <=> Guanine + Ribose 1-phosphate  (cytosol)
   Genes: 272563_._8_._peg_._1283

6. GMP:diphosphate 5-phospho-alpha-D-ribosyltransferase, EC 2.4.2.22, 2.4.2.7, 2.4.2.8
   PRPP + Guanine => PPi + H+ + GMP  (cytosol)
   Genes: 272563_._8_._peg_._2816 or 272563_._8_._peg_._3384

7. Guanosine 5'-monophosphate phosphohydrolase, EC 3.1.3.5
   H2O + GMP => Phosphate + Guanosine  (cytosol)
   Genes: 272563_._8_._peg_._2660

8. ATP:GMP phosphotransferase, EC 2.7.4.8
   ATP + H+ + GMP => ADP + GDP  (cytosol)
   Genes: 272563_._8_._peg_._2713 or 272563_._8_._peg_._2713

9. Guanine aminohydrolase, EC 3.5.4.3
   H2O + H+ + Guanine => NH3 + XAN  (cytosol)
   Genes: (272563_._8_._peg_._1740 or 272563_._8_._peg_._2189 or 272563_._8_._peg_._3332) or 272563_._8_._peg_._1831

10. hypoxanthine:NAD+ oxidoreductase, EC 1.17.1.4
   H2O + NAD + HYXN <=> NADH + H+ + XAN  (cytosol)
   Genes: (272563_._8_._peg_._2194 or 272563_._8_._peg_._3328) or (272563_._8_._peg_._2181 or 272563_._8_._peg_._2187) or (272563_._8_._peg_._2188 or 272563_._8_._peg_._2195 or 272563_._8_._peg_._3328)

11. xanthine:NAD+ oxidoreductase, EC 1.1.1.204, 1.17.1.4
   H2O + NAD + XAN => NADH + H+ + Urate  (cytosol)
   Genes: (272563_._8_._peg_._2181 or 272563_._8_._peg_._2187) and (272563_._8_._peg_._2188 or 272563_._8_._peg_._2195 or 272563_._8_._peg_._3328) and (272563_._8_._peg_._2194 or 272563_._8_._peg_._3328)

12. urate-3-ribonucleoside:phosphate D-ribosyltransferase, EC 2.4.2.16
   Phosphate + Urate-3-ribonucleoside <=> Urate + Ribose 1-phosphate  (cytosol)
   Genes: 272563_._8_._peg_._1284

13. inosine:phosphate alpha-D-ribosyltransferase, EC 2.4.2.1, 2.4.2.15
   Phosphate + Inosine <=> HYXN + Ribose 1-phosphate  (cytosol)
   Genes: 272563_._8_._peg_._1283

14. IMP:diphosphate phospho-D-ribosyltransferase, EC 2.4.2.8
   PRPP + HYXN => PPi + H+ + IMP  (cytosol)
   Genes: 272563_._8_._peg_._2816 or 272563_._8_._peg_._3384

15. IMP:L-aspartate ligase (GDP-forming), EC 6.3.4.4
   GTP + L-Aspartate + IMP => Phosphate + GDP + 2 H+ + Adenylosuccinate  (cytosol)
   Genes: 272563_._8_._peg_._3830

16. N6-(1,2-dicarboxyethyl)AMP AMP-lyase (fumarate-forming), EC 4.3.2.2
   Adenylosuccinate <=> AMP + Fumarate  (cytosol)
   Genes: 272563_._8_._peg_._1401 or 272563_._8_._peg_._1401

17. 1-(5'-Phosphoribosyl)-5-amino-4-(N-succinocarboxamide)-imidazole AMP-lyase, EC 4.3.2.2
   SAICAR <=> H+ + Fumarate + AICAR  (cytosol)
   Genes: 272563_._8_._peg_._1401 or 272563_._8_._peg_._1401

18. 10-Formyltetrahydrofolate:5'-phosphoribosyl-5-amino-4-imidazolecarboxamide formyltransferase, EC 2.1.2.3
   10-Formyltetrahydrofolate + AICAR <=> Tetrahydrofolate + FAICAR  (cytosol)
   Genes: (272563_._8_._peg_._241 or 272563_._8_._peg_._879) and 272563_._8_._peg_._241

19. 10-Formyltetrahydrofolate:5'-phosphoribosylglycinamide formyltransferase, EC 2.1.2.2
   10-Formyltetrahydrofolate + GAR <=> H+ + Tetrahydrofolate + N-Formyl-GAR  (cytosol)
   Genes: 272563_._8_._peg_._240 or 272563_._8_._peg_._240

20. 5'-Phosphoribosylformylglycinamide:L-glutamine amido-ligase (ADP-forming), EC 6.3.5.3
   H2O + ATP + L-Glutamine + N-Formyl-GAR => ADP + Phosphate + L-Glutamate + H+ + 5'-Phosphoribosylformylglycinamidine  (cytosol)
   Genes: 272563_._8_._peg_._243 and 272563_._8_._peg_._243

21. 2-(Formamido)-N1-(5-phosphoribosyl)acetamidine cyclo-ligase (ADP-forming), EC 6.3.3.1
   ATP + 5'-Phosphoribosylformylglycinamidine => ADP + Phosphate + H+ + AIR  (cytosol)
   Genes: 272563_._8_._peg_._239 or 272563_._8_._peg_._239

22. IMP 1,2-hydrolase (decyclizing), EC 2.1.2.3, 3.5.4.10
   H2O + IMP <=> FAICAR  (cytosol)
   Genes: (272563_._8_._peg_._241 or 272563_._8_._peg_._879) and 272563_._8_._peg_._241

23. Inosine 5'-monophosphate phosphohydrolase, EC 3.1.3.5, 3.1.3.99
   H2O + IMP => Phosphate + Inosine  (cytosol)
   Genes: 272563_._8_._peg_._2660

24. IMP:NAD+ oxidoreductase, EC 1.1.1.205
   H2O + NAD + IMP <=> NADH + H+ + XMP  (cytosol)
   Genes: 272563_._8_._peg_._2452

25. Xanthosine 5'-phosphate phosphohydrolase, EC 3.1.3.5
   H2O + XMP => Phosphate + Xanthosine  (cytosol)
   Genes: 272563_._8_._peg_._2660

26. Xanthosine:orthophosphate ribosyltransferase, EC 2.4.2.-, 2.4.2.1
   Phosphate + Xanthosine <=> XAN + Ribose 1-phosphate  (cytosol)
   Genes: 272563_._8_._peg_._1283

27. XMP:pyrophosphate phosphoribosyltransferase, EC 2.4.2.22, 2.4.2.8
   PRPP + XAN => PPi + H+ + XMP  (cytosol)
   Genes: (272563_._8_._peg_._2816 or 272563_._8_._peg_._3384) or 272563_._8_._peg_._2447

28. Adenosine:phosphate alpha-D-ribosyltransferase, EC 2.4.2.1
   Phosphate + Adenosine <=> Adenine + Ribose 1-phosphate  (cytosol)
   Genes: 272563_._8_._peg_._1283

29. Adenine aminohydrolase, EC 3.5.4.2
   H2O + H+ + Adenine <=> NH3 + HYXN  (cytosol)
   Genes: 272563_._8_._peg_._1910 or 272563_._8_._peg_._1912

30. Deoxyinosine:orthophosphate ribosyltransferase, EC 2.4.2.1, 2.4.2.4
   Phosphate + Deoxyinosine <=> HYXN + deoxyribose-1-phosphate  (cytosol)
   Genes: 272563_._8_._peg_._1283

31. Deoxyadenosine:orthophosphate ribosyltransferase, EC 2.4.2.1
   Phosphate + Deoxyadenosine <=> Adenine + deoxyribose-1-phosphate  (cytosol)
   Genes: 272563_._8_._peg_._1283

32. AMP:diphosphate phospho-D-ribosyltransferase, EC 2.4.2.7, 2.4.2.8
   PRPP + Adenine => PPi + AMP + H+  (cytosol)
   Genes: 272563_._8_._peg_._2872

33. 2'-Deoxyguanosine 5'-triphosphate:oxydized-thioredoxin 2'-oxidoreductase, EC 1.17.4.2
   GTP + trdrd => H2O + dGTP + trdox  (cytosol)
   Genes: 272563_._8_._peg_._123

34. 5-phosphoribosylamine:diphosphate phospho-alpha-D-ribosyltransferase (glutamate-amidating), EC 2.4.2.14
   H2O + L-Glutamine + PRPP => PPi + L-Glutamate + H+ + 5-Phosphoribosylamine  (cytosol)
   Genes: 272563_._8_._peg_._238

35. 5-Phospho-D-ribosylamine:glycine ligase (ADP-forming), EC 6.3.4.13
   ATP + Glycine + 5-Phosphoribosylamine => ADP + Phosphate + H+ + GAR  (cytosol)
   Genes: 272563_._8_._peg_._242

36. Adenosine 5'-monophosphate phosphohydrolase, EC 3.1.3.5
   H2O + AMP => Phosphate + Adenosine  (cytosol)
   Genes: 272563_._8_._peg_._2660

37. ATP:adenosine 5'-phosphotransferase, EC 2.7.1.20, 2.7.1.74
   ATP + Adenosine => ADP + AMP + H+  (cytosol)
   Genes: 272563_._8_._peg_._1186

38. Adenosine aminohydrolase, EC 3.5.4.4
   H2O + H+ + Adenosine => NH3 + Inosine  (cytosol)
   Genes: 272563_._8_._peg_._1831

39. ATP:(d)GMP phosphotransferase, EC 2.7.4.12, 2.7.4.8
   ATP + H+ + dGMP => ADP + dGDP  (cytosol)
   Genes: 272563_._8_._peg_._2713 or 272563_._8_._peg_._2713

40. 1-(5-Phosphoribosyl)-5-amino-4-carboxyimidazole:L-aspartate ligase (ADP-forming), EC 6.3.2.6
   ATP + L-Aspartate + 5'-Phosphoribosyl-4-carboxy-5-aminoimidazole => ADP + Phosphate + H+ + SAICAR  (cytosol)
   Genes: (272563_._8_._peg_._237 or 272563_._8_._peg_._513) or 272563_._8_._peg_._239

41. ADPribose ribophosphohydrolase, EC 3.6.1.-, 3.6.1.13, 3.6.1.21
   H2O + ADPribose => AMP + 2 H+ + ribose-5-phosphate  (cytosol)
   Genes: 272563_._8_._peg_._1279 or 272563_._8_._peg_._1852 or 272563_._8_._peg_._476

42. 2'-Deoxyadenosine 5'-diphosphate:oxidized-thioredoxin 2'-oxidoreductase, EC 1.17.4.1
   ADP + trdrd => H2O + dADP + trdox  (cytosol)
   Genes: 272563_._8_._peg_._3138 and 272563_._8_._peg_._3139

43. ATP:GTP 3'-diphosphotransferase, EC 2.7.6.5
   ATP + GTP => AMP + 2 H+ + Guanosine 5'-triphosphate,3'-diphosphate  (cytosol)
   Genes: 272563_._8_._peg_._2871 or 272563_._8_._peg_._365

44. ATP:dAMP phosphotransferase, EC 2.7.4.11, 2.7.4.3
   ATP + H+ + dAMP => ADP + dADP  (cytosol)
   Genes: 272563_._8_._peg_._105

45. 2',3'-Cyclic AMP 3'-nucleotidohydrolase, EC 3.1.4.16
   H2O + 2',3'-Cyclic AMP => H+ + 3'-AMP  (cytosol)
   Genes: 272563_._8_._peg_._217 or 272563_._8_._peg_._724 or 272563_._8_._peg_._725

46. 2',3'-Cyclic GMP 3'-nucleotidohydrolase, EC 3.1.4.16
   H2O + 2',3'-Cyclic GMP => H+ + Gp  (cytosol)
   Genes: 272563_._8_._peg_._217 or 272563_._8_._peg_._724 or 272563_._8_._peg_._725

47. 2'-Deoxyadenosine 5'-monophosphate phosphohydrolase, EC 3.1.3.5
   H2O + dAMP => Phosphate + Deoxyadenosine  (cytosol)
   Genes: 272563_._8_._peg_._2660

48. Deoxyadenosine aminohydrolase, EC 3.5.4.4
   H2O + H+ + Deoxyadenosine => NH3 + Deoxyinosine  (cytosol)
   Genes: 272563_._8_._peg_._1831

49. 2'-Deoxyguanosine 5'-diphosphate:oxidized-thioredoxin 2'-oxidoreductase, EC 1.17.4.1
   GDP + trdrd => H2O + dGDP + trdox  (cytosol)
   Genes: 272563_._8_._peg_._3138 and 272563_._8_._peg_._3139

50. 5-Hydroxyisourate amidohydrolase, EC 3.5.2.17
   H2O + 5-Hydroxyisourate => H+ + 5-Hydroxy-2-oxo-4-ureido-2,5-dihydro-1H-imidazole-5-carboxylate  (cytosol)
   Genes: 272563_._8_._peg_._1602

51. 2'-Deoxyadenosine 5'-triphosphate:oxydized-thioredoxin 2'-oxidoreductase, EC 1.17.4.2
   ATP + trdrd => H2O + dATP + trdox  (cytosol)
   Genes: 272563_._8_._peg_._123